Reactions with no subsystem in an organism or community that the file does not name
Subsystem of GFM_MEintmetabat283_SEED_model (celawson87/reverseEcology), a genome-scale metabolic model of an organism or community that the file does not name. It holds 103 reactions and 88 genes.

- 1-anteisoheptadecanoyl-sn-glycerol 3-phosphate + fa12coa => 1,2-dianteisoheptadecanoyl-sn-glycerol 3-phosphate + CoA in the cytosol_0. anteisoheptadecanoyl-1-acylglycerol-3-phosphate O-acyltransferase (EC 2.3.1.51), encoded by kb|g.236091.CDS.234 or kb|g.236091.CDS.281.
- 1,2-dianteisoheptadecanoyl-sn-glycerol 3-phosphate + CTP <=> CDP-1,2-dianteisoheptadecanoylglycerol + PPi in the cytosol_0. anteisoheptadecanoyl-phosphatidate cytidylyltransferase (EC 2.7.7.41), encoded by kb|g.236091.CDS.557.
- CDP-1,2-dianteisoheptadecanoylglycerol + Glycerol-3-phosphate <=> Dianteisoheptadecanoylphosphatidylglycerophosphate + CMP in the cytosol_0. anteisoheptadecanoyl-CDPdiacylglycerol:sn-glycerol-3-phosphate 3-phosphatidyltransferase (EC 2.7.8.5), encoded by kb|g.236091.CDS.512 or kb|g.236091.CDS.263.
- H+ + H2O + met-L-ala-L <=> L-Methionine + L-Alanine in the cytosol_0. aminopeptidase, encoded by kb|g.236091.CDS.365 or (kb|g.236091.CDS.718 or kb|g.236091.CDS.416).
- H2O + ala-L-Thr-L <=> L-Threonine + L-Alanine in the cytosol_0. aminopeptidase, encoded by kb|g.236091.CDS.365 or (kb|g.236091.CDS.718 or kb|g.236091.CDS.416).
- H2O + ala-L-glu-L <=> L-Glutamate + L-Alanine in the cytosol_0. aminopeptidase, encoded by kb|g.236091.CDS.365 or (kb|g.236091.CDS.718 or kb|g.236091.CDS.416).
- H2O + gly-glu-L <=> L-Glutamate + Glycine in the cytosol_0. aminopeptidase, encoded by kb|g.236091.CDS.365 or (kb|g.236091.CDS.718 or kb|g.236091.CDS.416).
- 4-Hydroxy-L-glutamate + 2-Oxoglutarate <=> 4-Hydroxy-2-oxoglutarate + L-Glutamate in the cytosol_0. 4-Hydroxy-L-glutamate:2-oxoglutarate aminotransferase (EC 2.6.1.23), encoded by kb|g.236091.CDS.481.
- 0.010648 Dianteisoheptadecanoylphosphatidylglycerol + 0.00309647 FAD + 0.00309647 2-Demethylmenaquinone 8 + 0.241799 L-Isoleucine + 0.50987 Glycine + 0.010648 Diisoheptadecanoylphosphatidylethanolamine + 0.00309647 NADP + 0.427934 L-Alanine + Protein biosynthesis + 0.0761465 L-Cysteine + 0.010648 Diisoheptadecanoylphosphatidylglycerol + 0.00309647 Zn2+ + 0.0250106 core oligosaccharide lipid A + 35.5403 H2O + 0.127801 L-Methionine + 0.154519 L-Phenylalanine + 0.0160207 dGTP + 0.0250106 Peptidoglycan polymer (n subunits) + 0.120677 L-Tyrosine + 0.00309647 CoA + 0.010648 Dianteisoheptadecanoylphosphatidylethanolamine + 0.00309647 Siroheme + 0.135407 GTP + 0.00309647 Cl- + 0.00309647 5-Methyltetrahydrofolate + 0.184355 L-Proline + 0.0908319 UTP + 0.00309647 Tetrahydrofolate + 0.00309647 Cu2+ + 0.352233 L-Valine + 0.010648 Stearoylcardiolipin (B. subtilis) + 0.00309647 10-Formyltetrahydrofolate + 0.375389 L-Leucine + 0.00309647 Spermidine + 0.00309647 Mn2+ + 0.00309647 Mg + 0.200831 L-Aspartate + 0.211073 L-Threonine + 0.285438 L-Lysine + 0.00309647 Putrescine + 0.00309647 Sulfate + 0.010648 Phosphatidylglycerol dioctadecanoyl + 0.010648 Isoheptadecanoylcardiolipin (B. subtilis) + 0.0792636 L-Histidine + 0.0472019 L-Tryptophan + RNA transcription + 0.00309647 TPP + 0.200831 L-Asparagine + 0.0250106 Bactoprenyl diphosphate + 0.179456 L-Serine + 0.219088 L-Glutamine + DNA replication + 0.00309647 Riboflavin + 0.00309647 Ca2+ + 0.0160207 dCTP + 0.00309647 Fe2+ + 0.010648 Anteisoheptadecanoylcardiolipin (B. subtilis) + 0.00309647 GSH + 0.00309647 Pyridoxal phosphate + 0.00309647 NAD + 0.00309647 Calomide + 0.00309647 Menaquinone 8 + 0.0160207 TTP + 0.00309647 Co2+ + 0.00309647 K+ + 0.0160207 dATP + 0.00309647 Ubiquinone-8 + 40.1102 ATP + 0.00309647 fe3 + 0.00309647 ACP + 0.00309647 S-Adenosyl-L-methionine + 0.0841036 CTP + 0.010648 phosphatidylethanolamine dioctadecanoyl + 0.246697 L-Arginine + 0.00309647 Heme + 0.219088 L-Glutamate => 40 ADP + 0.0250106 Peptidoglycan polymer (n-1 subunits) + 0.00309647 Dimethylbenzimidazole + 40 H+ + 0.00309647 Cobinamide + 0.00309647 apo-ACP + Biomass + 0.484601 PPi + 39.9969 Phosphate in the cytosol_0. GramNegativeBiomass auto biomass, no gene assigned.
- Peptidoglycan polymer (n-1 subunits) + Undecaprenyl-diphospho-N-acetylmuramoyl--N-acetylglucosamine-L-ala-D-glu-meso-2-6-diaminopimeloyl-D-ala-D-ala <=> Bactoprenyl diphosphate + Peptidoglycan polymer (n subunits) in the cytosol_0. Peptidoglycan subunit synthesis, encoded by kb|g.236091.CDS.634.
- gly-asp-L + H2O <=> L-Aspartate + Glycine in the cytosol_0. aminopeptidase (EC 3.4.13.18), encoded by kb|g.236091.CDS.365 or (kb|g.236091.CDS.718 or kb|g.236091.CDS.416).
- Gly-Cys + H2O <=> L-Cysteine + Glycine in the cytosol_0. Gly-Cys aminopeptidase (EC 3.4.11.2), encoded by kb|g.236091.CDS.365 or (kb|g.236091.CDS.718 or kb|g.236091.CDS.416).
- gly-asn-L + H2O <=> L-Asparagine + Glycine in the cytosol_0. aminopeptidase, encoded by kb|g.236091.CDS.365 or (kb|g.236091.CDS.718 or kb|g.236091.CDS.416).
- Gly-Leu + H2O <=> L-Leucine + Glycine in the cytosol_0. Gly-Leu aminopeptidase (EC 3.4.11.2), encoded by kb|g.236091.CDS.365 or (kb|g.236091.CDS.718 or kb|g.236091.CDS.416).
- H2O + L-alanylglycine <=> L-Alanine + Glycine in the cytosol_0. aminopeptidase (EC 3.4.13.18), encoded by kb|g.236091.CDS.365 or (kb|g.236091.CDS.718 or kb|g.236091.CDS.416).
- H2O + Gly-Gln <=> L-Glutamine + Glycine in the cytosol_0. aminopeptidase (EC 3.4.13.18), encoded by kb|g.236091.CDS.365 or (kb|g.236091.CDS.718 or kb|g.236091.CDS.416).
- Gly-Phe + H2O <=> L-Phenylalanine + Glycine in the cytosol_0. Gly-Phe aminopeptidase (EC 3.4.11.2), encoded by kb|g.236091.CDS.365 or (kb|g.236091.CDS.718 or kb|g.236091.CDS.416).
- H2O + Gly-Tyr <=> L-Tyrosine + Glycine in the cytosol_0. Gly-Try aminopeptidase (EC 3.4.11.2), encoded by kb|g.236091.CDS.365 or (kb|g.236091.CDS.718 or kb|g.236091.CDS.416).
- Gly-Met + H2O <=> L-Methionine + Glycine in the cytosol_0. aminopeptidase (EC 3.4.13.18), encoded by kb|g.236091.CDS.365 or (kb|g.236091.CDS.718 or kb|g.236091.CDS.416).
- H2O + Ala-Gln <=> L-Glutamine + L-Alanine in the cytosol_0. aminopeptidase (EC 3.4.13.18), encoded by kb|g.236091.CDS.365 or (kb|g.236091.CDS.718 or kb|g.236091.CDS.416).
- H2O + ala-L-asp-L <=> L-Aspartate + L-Alanine in the cytosol_0. aminopeptidase (EC 3.4.13.18), encoded by kb|g.236091.CDS.365 or (kb|g.236091.CDS.718 or kb|g.236091.CDS.416).
- H2O + Ala-His <=> L-Histidine + L-Alanine in the cytosol_0. aminopeptidase (EC 3.4.13.18), encoded by kb|g.236091.CDS.365 or (kb|g.236091.CDS.718 or kb|g.236091.CDS.416).
- Succinate + Cystathionine <=> L-Cysteine + O-Succinyl-L-homoserine in the cytosol_0. O-Succinyl-L-homoserine succinate-lyase (adding cysteine) (EC 2.5.1.48), encoded by kb|g.236091.CDS.53.
- 2 Isobutyryl-CoA + O2 => 2 Methacrylyl-CoA + 2 H2O in the cytosol_0. 2-Methylpropanoyl-CoA:oxygen 2,3-oxidoreductase (EC 1.3.99.2), encoded by kb|g.236091.CDS.300 or kb|g.236091.CDS.443.
- H2O + Glyoxalate + NAD <=> 2 H+ + Oxalate + NADH in the cytosol_0. aldehyde dehydrogenase (glyoxylate, NAD), encoded by kb|g.236091.CDS.401 or kb|g.236091.CDS.400.
- D-glucose-6-phosphate <=> D-fructose-6-phosphate in the cytosol_0. D-Glucose-6-phosphate ketol-isomerase (EC 5.3.1.9), encoded by kb|g.236091.CDS.545.
- D-mannose-6-phosphate <=> D-fructose-6-phosphate in the cytosol_0. D-Mannose-6-phosphate ketol-isomerase (EC 5.3.1.8), encoded by kb|g.236091.CDS.511.
- 1-isohexadecanoyl-sn-glycerol 3-phosphate + fa6coa => 1,2-diisohexadecanoyl-sn-glycerol 3-phosphate + CoA in the cytosol_0. isohexadecanoyl-1-acylglycerol-3-phosphate O-acyltransferase (EC 2.3.1.51), encoded by kb|g.236091.CDS.234 or kb|g.236091.CDS.281.
- 1,2-diisohexadecanoyl-sn-glycerol 3-phosphate + CTP <=> CDP-1,2-diisohexadecanoylglycerol + PPi in the cytosol_0. isohexadecanoyl-phosphatidate cytidylyltransferase (EC 2.7.7.41), encoded by kb|g.236091.CDS.557.
- CDP-1,2-diisohexadecanoylglycerol + Glycerol-3-phosphate <=> Diisohexadecanoylphosphatidylglycerophosphate + CMP in the cytosol_0. isohexadecanoyl-CDPdiacylglycerol:sn-glycerol-3-phosphate 3-phosphatidyltransferase (EC 2.7.8.5), encoded by kb|g.236091.CDS.512 or kb|g.236091.CDS.263.
- Myristoyllipoteichoic acid (n=24), linked, unsubstituted + 24 UDP-N-acetylglucosamine <=> 24 UDP + Myristoyllipoteichoic acid (n=24), linked, N-acetyl-D-glucosamine in the cytosol_0. myristoyl-lipoteichoic acid synthesis (n=24), linked, N-acetylglucosamine substituted (EC 2.7.8.-), encoded by kb|g.236091.CDS.306.
- ATP + NH3 + Undecaprenyl-diphospho-N-acetylmuramoyl--N-acetylglucosamine-L-ala-D-glu-meso-2-6-diaminopimeloyl-D-ala-D-ala => H+ + Phosphate + Undecaprenyl-diphospho-N-acetylmuramoyl-(N-acetylglucosamine)-L-alanyl-D-glutaminyl-meso-2,6-diaminopimeloyl-D-alanyl-D-alanine + ADP in the cytosol_0. Undecaprenyl-diphospho-N-acetylmuramoyl-(N-acetylglucosamine)- (EC 6.3.1.2), encoded by kb|g.236091.CDS.729 or kb|g.236091.CDS.269.
- => Protein biosynthesis in the cytosol_0. Protein biosynthesis, encoded by kb|g.236091.CDS.41 and unknown genes and kb|g.236091.CDS.325 and unknown genes and kb|g.236091.CDS.301 and unknown gene and kb|g.236091.CDS.206 and unknown genes and kb|g.236091.CDS.145 and unknown genes and kb|g.236091.CDS.553 and unknown gene and kb|g.236091.CDS.362 and kb|g.236091.CDS.527 and unknown gene and kb|g.236091.CDS.502 and unknown genes and kb|g.236091.CDS.185 and kb|g.236091.CDS.357 and kb|g.236091.CDS.154 and unknown genes and kb|g.236091.CDS.356 and kb|g.236091.CDS.476 and kb|g.236091.CDS.106 and kb|g.236091.CDS.530 and unknown gene and kb|g.236091.CDS.529 and kb|g.236091.CDS.316 and kb|g.236091.CDS.363 and unknown genes and kb|g.236091.CDS.347 and unknown gene and kb|g.236091.CDS.293 and unknown genes and kb|g.236091.CDS.503 and unknown gene and kb|g.236091.CDS.187 and unknown gene and kb|g.236091.CDS.239 and kb|g.236091.CDS.501 and kb|g.236091.CDS.451 and kb|g.236091.CDS.477 and kb|g.236091.CDS.368 and unknown genes and kb|g.236091.CDS.250 and unknown gene and kb|g.236091.CDS.361 and unknown gene and kb|g.236091.CDS.475 and kb|g.236091.CDS.130 and kb|g.236091.CDS.376 and unknown genes and kb|g.236091.CDS.92 and kb|g.236091.CDS.484 and kb|g.236091.CDS.359 and kb|g.236091.CDS.146.
- 24 UDP-N-acetylglucosamine + Anteisoheptadecanoyllipoteichoic acid (n=24), linked, unsubstituted <=> 24 UDP + Anteisoheptadecanoyllipoteichoic acid (n=24), linked, N-acetyl-D-glucosamine in the cytosol_0. anteisoheptadecanoyl-lipoteichoic acid synthesis (n=24), linked, N-acetylglucosamine substituted (EC 2.7.8.-), encoded by kb|g.236091.CDS.306.
- => DNA replication in the cytosol_0. DNA replication, encoded by unknown genes and kb|g.236091.CDS.387 and unknown genes and kb|g.236091.CDS.251 and kb|g.236091.CDS.342 and kb|g.236091.CDS.97 and unknown genes and kb|g.236091.CDS.465 and unknown genes and kb|g.236091.CDS.467 and unknown genes and kb|g.236091.CDS.216 and unknown gene and kb|g.236091.CDS.156 and unknown genes.
- 1-octadec-11-enoyl-sn-glycerol 3-phosphate + Octadecenoyl-ACP => ACP + 1,2-dioctadec-11-enoyl-sn-glycerol 3-phosphate in the cytosol_0. 1-octadec-7-enoyl-sn-glycerol 3-phosphate O-acyltransferase (n-C18:1) (EC 2.3.1.51), encoded by kb|g.236091.CDS.234 or kb|g.236091.CDS.281.
- 1,2-dioctadec-11-enoyl-sn-glycerol 3-phosphate + CTP <=> CDP-1,2-dioctadec-11-enoylglycerol + PPi in the cytosol_0. CDP-diacylglycerol synthetase (n-C18:1) (EC 2.7.7.41), encoded by kb|g.236091.CDS.557.
- CDP-1,2-dioctadec-11-enoylglycerol + Glycerol-3-phosphate <=> Phosphatidylglycerophosphate dioctadec-11-enoyl + CMP in the cytosol_0. Phosphatidylglycerol synthase (n-C18:1) (EC 2.7.8.5), encoded by kb|g.236091.CDS.512 or kb|g.236091.CDS.263.
- 1-tetradecanoyl-sn-glycerol 3-phosphate + Myristoyl-CoA => 1,2-ditetradecanoyl-sn-glycerol 3-phosphate + CoA in the cytosol_0. myristoyl-1-acylglycerol-3-phosphate O-acyltransferase (EC 2.3.1.51), encoded by kb|g.236091.CDS.234 or kb|g.236091.CDS.281.
- 1,2-ditetradecanoyl-sn-glycerol 3-phosphate + CTP <=> CDP-1,2-ditetradecanoylglycerol + PPi in the cytosol_0. CDP-diacylglycerol synthetase (n-C14:0) (EC 2.7.7.41), encoded by kb|g.236091.CDS.557.
- CDP-1,2-ditetradecanoylglycerol + Glycerol-3-phosphate <=> Phosphatidylglycerophosphate ditetradecanoyl + CMP in the cytosol_0. Phosphatidylglycerol synthase (n-C14:0) (EC 2.7.8.5), encoded by kb|g.236091.CDS.512 or kb|g.236091.CDS.263.
- Ubiquinone-8 + FADH2 => FAD + Ubiquinol-8 in the cytosol_0. succinate dehyrdogenase, encoded by kb|g.236091.CDS.183 and kb|g.236091.CDS.184.
- 1-dodecanoyl-sn-glycerol 3-phosphate + Dodecanoyl-ACP => 1,2-didodecanoyl-sn-glycerol 3-phosphate + ACP in the cytosol_0. 1-tetradecanoyl-sn-glycerol 3-phosphate O-acyltransferase (n-C12:0) (EC 2.3.1.51), encoded by kb|g.236091.CDS.234 or kb|g.236091.CDS.281.
- 1,2-didodecanoyl-sn-glycerol 3-phosphate + CTP <=> PPi + CDP-1,2-didodecanoylglycerol in the cytosol_0. CDP-diacylglycerol synthetase (n-C12:0) (EC 2.7.7.41), encoded by kb|g.236091.CDS.557.
- Glycerol-3-phosphate + CDP-1,2-didodecanoylglycerol <=> Phosphatidylglycerophosphate didodecanoyl + CMP in the cytosol_0. Phosphatidylglycerol synthase (n-C12:0) (EC 2.7.8.5), encoded by kb|g.236091.CDS.512 or kb|g.236091.CDS.263.
- H2O + Glycerophosphoglycerol => Glycerol-3-phosphate + Glycerol in the cytosol_0. Glycerophosphodiester phosphodiesterase (Glycerophosphoglycerol) (EC 3.1.4.46), encoded by kb|g.236091.CDS.314.
- CDP-1,2-diisoheptadecanoylglycerol + Glycerol-3-phosphate <=> Diisoheptadecanoylphosphatidylglycerophosphate + CMP in the cytosol_0. isoheptadecanoyl-CDPdiacylglycerol:sn-glycerol-3-phosphate 3-phosphatidyltransferase (EC 2.7.8.5), encoded by kb|g.236091.CDS.512 or kb|g.236091.CDS.263.
- Glycerol-3-phosphate + CDP-1,2-dihexadecanoylglycerol <=> Phosphatidylglycerophosphate dihexadecanoyl + CMP in the cytosol_0. Phosphatidylglycerol synthase (n-C16:0) (EC 2.7.8.5), encoded by kb|g.236091.CDS.512 or kb|g.236091.CDS.263.
- Glycerol-3-phosphate + CDP-1,2-dianteisopentadecanoylglycerol <=> Dianteisopentadecanoylphosphatidylglycerophosphate + CMP in the cytosol_0. anteisopentadecanoyl-CDPdiacylglycerol:sn-glycerol-3-phosphate 3-phosphatidyltransferase (EC 2.7.8.5), encoded by kb|g.236091.CDS.512 or kb|g.236091.CDS.263.
- Glycerol-3-phosphate + CDP-1,2-ditetradec-7-enoylglycerol <=> Phosphatidylglycerophosphate ditetradec-7-enoyl + CMP in the cytosol_0. Phosphatidylglycerol synthase (n-C14:1) (EC 2.7.8.5), encoded by kb|g.236091.CDS.512 or kb|g.236091.CDS.263.
- CDP-1,2-dioctadecanoylglycerol + Glycerol-3-phosphate <=> Phosphatidylglycerophosphate dioctadecanoyl + CMP in the cytosol_0. Phosphatidylglycerol synthase (n-C18:0) (EC 2.7.8.5), encoded by kb|g.236091.CDS.512 or kb|g.236091.CDS.263.
- Glycerol-3-phosphate + CDP-1,2-diisotetradecanoylglycerol <=> Diisotetradecanoylphosphatidylglycerophosphate + CMP in the cytosol_0. isotetradecanoyl-CDPdiacylglycerol:sn-glycerol-3-phosphate 3-phosphatidyltransferase (EC 2.7.8.5), encoded by kb|g.236091.CDS.512 or kb|g.236091.CDS.263.
- Glycerol-3-phosphate + CDP-1,2-dihexadec-9-enoylglycerol <=> Phosphatidylglycerophosphate dihexadec-9-enoyl + CMP in the cytosol_0. Phosphatidylglycerol synthase (n-C16:1) (EC 2.7.8.5), encoded by kb|g.236091.CDS.512 or kb|g.236091.CDS.263.
- Glycerol-3-phosphate + CDP-1,2-diisopentadecanoylglycerol <=> Diisopentadecanoylphosphatidylglycerophosphate + CMP in the cytosol_0. isopentadecanoyl-CDPdiacylglycerol:sn-glycerol-3-phosphate 3-phosphatidyltransferase (EC 2.7.8.5), encoded by kb|g.236091.CDS.512 or kb|g.236091.CDS.263.
- fa11coa + 1-isoheptadecanoyl-sn-glycerol 3-phosphate => 1,2-diisoheptadecanoyl-sn-glycerol 3-phosphate + CoA in the cytosol_0. isoheptadecanoyl-1-acylglycerol-3-phosphate O-acyltransferase (EC 2.3.1.51), encoded by kb|g.236091.CDS.234 or kb|g.236091.CDS.281.
- 1,2-diisoheptadecanoyl-sn-glycerol 3-phosphate + CTP <=> CDP-1,2-diisoheptadecanoylglycerol + PPi in the cytosol_0. isoheptadecanoyl-phosphatidate cytidylyltransferase (EC 2.7.7.41), encoded by kb|g.236091.CDS.557.
- Palmitoyl-CoA + 1-hexadecanoyl-sn-glycerol 3-phosphate => 1,2-dihexadecanoyl-sn-glycerol 3-phosphate + CoA in the cytosol_0. palmitoyl-1-acylglycerol-3-phosphate O-acyltransferase (EC 2.3.1.51), encoded by kb|g.236091.CDS.234 or kb|g.236091.CDS.281.
- 1,2-dihexadecanoyl-sn-glycerol 3-phosphate + CTP <=> PPi + CDP-1,2-dihexadecanoylglycerol in the cytosol_0. CDP-diacylglycerol synthetase (n-C16:0) (EC 2.7.7.41), encoded by kb|g.236091.CDS.557.
- ATP + DKH <=> DKHP + ADP in the cytosol_0. ATP:5-dehydro-2-deoxy-D-gluconate 6-phosphotransferase (EC 2.7.1.92), encoded by unknown gene and kb|g.236091.CDS.612.
- Isohexadecanoyllipoteichoic acid (n=24), linked, unsubstituted + 24 UDP-N-acetylglucosamine <=> 24 UDP + Isohexadecanoyllipoteichoic acid (n=24), linked, N-acetyl-D-glucosamine in the cytosol_0. isohexadecanoyl-lipoteichoic acid synthesis (n=24), linked, N-acetylglucosamine substituted (EC 2.7.8.-), encoded by kb|g.236091.CDS.306.
- Stearoyllipoteichoic acid (n=24), linked, unsubstituted + 24 UDP-N-acetylglucosamine <=> 24 UDP + Stearoyllipoteichoic acid (n=24), linked, N-acetyl-D-glucosamine in the cytosol_0. stearoyl-lipoteichoic acid synthesis (n=24), linked, N-acetylglucosamine substituted (EC 2.7.8.-), encoded by kb|g.236091.CDS.306.
- fa4coa + 1-anteisopentadecanoyl-sn-glycerol 3-phosphate => 1,2-dianteisopentadecanoyl-sn-glycerol 3-phosphate + CoA in the cytosol_0. anteisopentadecanoyl-1-acylglycerol-3-phosphate O-acyltransferase (EC 2.3.1.51), encoded by kb|g.236091.CDS.234 or kb|g.236091.CDS.281.
- 1,2-dianteisopentadecanoyl-sn-glycerol 3-phosphate + CTP <=> PPi + CDP-1,2-dianteisopentadecanoylglycerol in the cytosol_0. anteisopentadecanoyl-phosphatidate cytidylyltransferase (EC 2.7.7.41), encoded by kb|g.236091.CDS.557.
- Dihydrolipoamide + NAD <=> Lipoamide + H+ + NADH in the cytosol_0. Dihydrolipoamide:NAD+ oxidoreductase (EC 1.8.1.4), encoded by kb|g.236091.CDS.719.
- ATP + Sulfate + H2O + GTP <=> APS + Phosphate + PPi + GDP in the cytosol_0. Sulfate adenyltransferase (EC 2.7.7.4), encoded by unknown gene and kb|g.236091.CDS.709.
- => RNA transcription in the cytosol_0. RNA transcription, encoded by unknown gene and kb|g.236091.CDS.637 and kb|g.236091.CDS.690 and unknown gene and kb|g.236091.CDS.360 and unknown genes and kb|g.236091.CDS.127 and unknown genes and kb|g.236091.CDS.99 and kb|g.236091.CDS.576.
- 1-hexadecanoyl-sn-glycerol 3-phosphate + Palmitoyl-ACP => ACP + 1,2-dihexadecanoyl-sn-glycerol 3-phosphate in the cytosol_0. 1-hexadecanoyl-sn-glycerol 3-phosphate O-acyltransferase (n-C16:0) (EC 2.3.1.51), encoded by kb|g.236091.CDS.234 or kb|g.236091.CDS.281.
- Citrate <=> Isocitrate in the cytosol_0. citrate hydro-lyase (EC 4.2.1.3), encoded by unknown genes and kb|g.236091.CDS.118.
- 1-isopentadecanoyl-sn-glycerol 3-phosphate + fa3coa => 1,2-diisopentadecanoyl-sn-glycerol 3-phosphate + CoA in the cytosol_0. isopentadecanoyl-1-acylglycerol-3-phosphate O-acyltransferase (EC 2.3.1.51), encoded by kb|g.236091.CDS.234 or kb|g.236091.CDS.281.
- 1,2-diisopentadecanoyl-sn-glycerol 3-phosphate + CTP <=> PPi + CDP-1,2-diisopentadecanoylglycerol in the cytosol_0. isopentadecanoyl-phosphatidate cytidylyltransferase (EC 2.7.7.41), encoded by kb|g.236091.CDS.557.
- H+ + 2-C-methyl-D-erythritol2-4-cyclodiphosphate + NADH => H2O + NAD + 1-Hydroxy-2-methyl-2-butenyl 4-diphosphate in the cytosol_0. MECDPDH, encoded by kb|g.236091.CDS.572.
- Palmitoyllipoteichoic acid (n=24), linked, unsubstituted + 24 UDP-N-acetylglucosamine <=> 24 UDP + Palmitoyllipoteichoic acid (n=24), linked, N-acetyl-D-glucosamine in the cytosol_0. palmitoyl-lipoteichoic acid synthesis (n=24), linked, N-acetylglucosamine substituted (EC 2.7.8.-), encoded by kb|g.236091.CDS.306.
- Hexadecenoyl-ACP + 1-hexadec-9-enoyl-sn-glycerol 3-phosphate => ACP + 1,2-dihexadec-9-enoyl-sn-glycerol 3-phosphate in the cytosol_0. 1-hexadec-7-enoyl-sn-glycerol 3-phosphate O-acyltransferase (n-C16:1) (EC 2.3.1.51), encoded by kb|g.236091.CDS.234 or kb|g.236091.CDS.281.
- 1,2-dihexadec-9-enoyl-sn-glycerol 3-phosphate + CTP <=> PPi + CDP-1,2-dihexadec-9-enoylglycerol in the cytosol_0. CDP-diacylglycerol synthetase (n-C16:1) (EC 2.7.7.41), encoded by kb|g.236091.CDS.557.
- H+ + AMP + Triphosphate <=> PPi + ADP in the cytosol_0. adenylate kinase (Inorganic triphosphate) (EC 2.7.4.3), encoded by kb|g.236091.CDS.366.
- Isotetradecanoyllipoteichoic acid (n=24), linked, unsubstituted + 24 UDP-N-acetylglucosamine <=> 24 UDP + Isotetradecanoyllipoteichoic acid (n=24), linked, N-acetyl-D-glucosamine in the cytosol_0. isotetradecanoyl-lipoteichoic acid synthesis (n=24), linked, N-acetylglucosamine substituted (EC 2.7.8.-), encoded by kb|g.236091.CDS.306.
- Octadecanoyl-ACP + 1-octadecanoyl-sn-glycerol 3-phosphate => ACP + 1,2-dioctadecanoyl-sn-glycerol 3-phosphate in the cytosol_0. 1-octadecanoyl-sn-glycerol 3-phosphate O-acyltransferase (n-C18:0) (EC 2.3.1.51), encoded by kb|g.236091.CDS.234 or kb|g.236091.CDS.281.
- 1,2-dioctadecanoyl-sn-glycerol 3-phosphate + CTP <=> CDP-1,2-dioctadecanoylglycerol + PPi in the cytosol_0. CDP-diacylglycerol synthetase (n-C18:0) (EC 2.7.7.41), encoded by kb|g.236091.CDS.557.
- Isoheptadecanoyllipoteichoic acid (n=24), linked, unsubstituted + 24 UDP-N-acetylglucosamine <=> Isoheptadecanoyllipoteichoic acid (n=24), linked, N-acetyl-D-glucosamine + 24 UDP in the cytosol_0. isoheptadecanoyl-lipoteichoic acid synthesis (n=24), linked, N-acetylglucosamine substituted (EC 2.7.8.-), encoded by kb|g.236091.CDS.306.
- ATP + NH3 + Undecaprenyl-diphospho-N-acetylmuramoyl-(N-acetylglucosamine)-L-alanyl-D-glutamyl-L-lysyl-D-alanyl-D-alanine => H+ + Phosphate + Undecaprenyl-diphospho-N-acetylmuramoyl-(N-acetylglucosamine)-L-alanyl-D-glutaminyl-L-lysyl-D-alanyl-D-alanine + ADP in the cytosol_0. Undecaprenyl-diphospho-N-acetylmuramoyl-(N-acetylglucosamine)- (EC 6.3.1.2), encoded by kb|g.236091.CDS.729 or kb|g.236091.CDS.269.
- 3-Hydroxyisobutyrate + NAD <=> H+ + 3-Oxo-2-methylpropanoate + NADH in the cytosol_0. 3-Hydroxy-2-methylpropanoate:NAD+ oxidoreductase (EC 1.1.1.35), encoded by kb|g.236091.CDS.117.
- 3-Oxo-2-methylpropanoate + NAD + CoA <=> Propionyl-CoA + CO2 + NADH in the cytosol_0. 2-Methyl-3-oxopropanoate:NAD+ oxidoreductase (CoA-propanoylating) (EC 1.2.1.27), encoded by kb|g.236091.CDS.45.
- H2O + NAD + Aminoacetaldehyde => 2 H+ + NADH + Glycine in the cytosol_0. aldehyde dehydrogenase (aminoacetaldehyde, NAD), encoded by kb|g.236091.CDS.401 or kb|g.236091.CDS.400.
- gly-pro-L + H2O => H+ + L-Proline + Glycine in the cytosol_0. aminopeptidase, encoded by kb|g.236091.CDS.365 or (kb|g.236091.CDS.718 or kb|g.236091.CDS.416).
- H2O + Ala-Leu => L-Leucine + L-Alanine in the cytosol_0. aminopeptidase (EC 3.4.13.18), encoded by kb|g.236091.CDS.365 or (kb|g.236091.CDS.718 or kb|g.236091.CDS.416).
- Tetradecenoyl-ACP + 1-tetradec-7-enoyl-sn-glycerol 3-phosphate => ACP + 1,2-ditetradec-7-enoyl-sn-glycerol 3-phosphate in the cytosol_0. 1-tetradec-7-enoyl-sn-glycerol 3-phosphate O-acyltransferase (n-C14:1) (EC 2.3.1.51), encoded by kb|g.236091.CDS.234 or kb|g.236091.CDS.281.
- 1,2-ditetradec-7-enoyl-sn-glycerol 3-phosphate + CTP <=> PPi + CDP-1,2-ditetradec-7-enoylglycerol in the cytosol_0. CDP-diacylglycerol synthetase (n-C14:1) (EC 2.7.7.41), encoded by kb|g.236091.CDS.557.
- Anteisopentadecanoyllipoteichoic acid (n=24), linked, unsubstituted + 24 UDP-N-acetylglucosamine <=> 24 UDP + Anteisopentadecanoyllipoteichoic acid (n=24), linked, N-acetyl-D-glucosamine in the cytosol_0. anteisopentadecanoyl-lipoteichoic acid synthesis (n=24), linked, N-acetylglucosamine substituted (EC 2.7.8.-), encoded by kb|g.236091.CDS.306.
- Fumarate + 2-Demethylmenaquinol 8 <=> Succinate + 2-Demethylmenaquinone 8 in the cytosol_0. fumarate reductase (EC 1.3.99.1), encoded by (kb|g.236091.CDS.183 and kb|g.236091.CDS.184) or kb|g.236091.CDS.184.
- Fumarate + Menaquinol 8 <=> Succinate + Menaquinone 8 in the cytosol_0. fumarate reductase (EC 1.3.99.1), encoded by (kb|g.236091.CDS.183 and kb|g.236091.CDS.184) or kb|g.236091.CDS.184.
- S-Dihydroorotate + Menaquinone 8 => Orotate + Menaquinol 8 in the cytosol_0. dihydroorotic acid (menaquinone-8) (EC 1.3.3.1), encoded by kb|g.236091.CDS.204 and unknown gene.
- 1-isotetradecanoyl-sn-glycerol 3-phosphate + fa1coa => CoA + 1,2-diisotetradecanoyl-sn-glycerol 3-phosphate in the cytosol_0. isotetradecanoyl-1-acylglycerol-3-phosphate O-acyltransferase (EC 2.3.1.51), encoded by kb|g.236091.CDS.234 or kb|g.236091.CDS.281.
- 1,2-diisotetradecanoyl-sn-glycerol 3-phosphate + CTP <=> CDP-1,2-diisotetradecanoylglycerol + PPi in the cytosol_0. isotetradecanoyl-phosphatidate cytidylyltransferase (EC 2.7.7.41), encoded by kb|g.236091.CDS.557.
- 1-tetradecanoyl-sn-glycerol 3-phosphate + Myristoyl-ACP => 1,2-ditetradecanoyl-sn-glycerol 3-phosphate + ACP in the cytosol_0. 1-tetradecanoyl-sn-glycerol 3-phosphate O-acyltransferase (n-C14:0) (EC 2.3.1.51), encoded by kb|g.236091.CDS.234 or kb|g.236091.CDS.281.
- 1-octadecanoyl-sn-glycerol 3-phosphate + strcoa => 1,2-dioctadecanoyl-sn-glycerol 3-phosphate + CoA in the cytosol_0. stearoyl-1-acylglycerol-3-phosphate O-acyltransferase (EC 2.3.1.51), encoded by kb|g.236091.CDS.234 or kb|g.236091.CDS.281.
- Isopentadecanoyllipoteichoic acid (n=24), linked, unsubstituted + 24 UDP-N-acetylglucosamine <=> Isopentadecanoyllipoteichoic acid (n=24), linked, N-acetyl-D-glucosamine + 24 UDP in the cytosol_0. isopentadecanoyl-lipoteichoic acid synthesis (n=24), linked, N-acetylglucosamine substituted (EC 2.7.8.-), encoded by kb|g.236091.CDS.306.
- 4 H+ + 4 Cytochrome c2+ + O2 <=> 2 H2O + 4 Cytochrome c3+ in the cytosol_0. Ferrocytochrome-c:oxygen oxidoreductase (EC 1.9.3.1), encoded by kb|g.236091.CDS.711 or kb|g.236091.CDS.710 or kb|g.236091.CDS.456.
- trdox + H2O + Peptide-L-methionine <=> Peptide-L-methionine (R)-S-oxide + trdrd in the cytosol_0. peptide-methionine:thioredoxin-disulfide S-oxidoreductase (EC 1.8.4.12), encoded by kb|g.236091.CDS.55.
- Succinylbenzoyl-CoA => 1-4-Dihydroxy-2-naphthoate + CoA in the cytosol_0. O-Succinylbenzoyl-CoA 1,4-dihydroxy-2-naphthoate-lyase (EC 4.1.3.36), encoded by kb|g.236091.CDS.657.
- 2 2-Methylbutyryl-CoA + O2 => 2 H2O + 2 Tiglyl-CoA in the cytosol_0. (S)-2-methylbutanoyl-CoA:oxygen 2,3-oxidoreductase (EC 1.3.99.2), encoded by kb|g.236091.CDS.300 or kb|g.236091.CDS.443.
- H2O + 5-Hydroxyisourate => CO2 + (R)-Allantoin in the cytosol_0. rxn04132, encoded by unknown gene.
- H2O + 5-Hydroxyisourate => Allantoin + CO2 in the cytosol_0. rxn04133, encoded by unknown gene.
- H+ <=> H_b in the extracellular_0. EX H, no gene assigned.